One subsystem of Treponema_bryantii_NK4A124_[TrebryNK4A124_FD] (thh32/MiMiC2), a genome-scale metabolic model of Treponema bryantii NK4A124: 7 reactions and 1 gene.

1. L-Aspartate:2-oxoglutarate aminotransferase, EC 2.6.1.1
   2-Oxoglutarate + L-Aspartate <=> L-Glutamate + Oxaloacetate  (cytosol)
   Genes: scaffold00004_81710_80571

2. L-Phenylalanine:2-oxoglutarate aminotransferase, EC 2.6.1.1, 2.6.1.57, 2.6.1.27
   2-Oxoglutarate + L-Phenylalanine <=> L-Glutamate + Phenylpyruvate  (cytosol)
   Genes: scaffold00004_81710_80571

3. L-Tyrosine:2-oxoglutarate aminotransferase, EC 2.6.1.1
   2-Oxoglutarate + L-Tyrosine <=> L-Glutamate + p-hydroxyphenylpyruvate  (cytosol)
   Genes: scaffold00004_81710_80571

4. L-Cysteine:2-oxoglutarate aminotransferase, EC 2.6.1.1
   2-Oxoglutarate + L-Cysteine <=> L-Glutamate + Mercaptopyruvate  (cytosol)
   Genes: scaffold00004_81710_80571

5. L-Cysteate:2-oxoglutarate aminotransferase, EC 2.6.1.1
   2-Oxoglutarate + L-Cysteate <=> L-Glutamate + 3-Sulfopyruvate  (cytosol)
   Genes: scaffold00004_81710_80571

6. 3-Sulfino-L-alanine:2-oxoglutarate aminotransferase, EC 2.6.1.1
   2-Oxoglutarate + 3-Sulfinoalanine <=> L-Glutamate + 3-Sulfinopyruvate  (cytosol)
   Genes: scaffold00004_81710_80571

7. L-erythro-4-Hydroxyglutamate:2-oxoglutarate aminotransferase, EC 2.6.1.1
   2-Oxoglutarate + (2S,4R)-2-amino-4-hydroxypentanedioate <=> L-Glutamate + (2R)-2-hydroxy-4-oxopentanedioate  (cytosol)
   Genes: scaffold00004_81710_80571

Subsystem: L-asparagine degradation III (mammalian)